AGORA2 Campylobacter coli 151 9: Biotin metabolism
Organism: Campylobacter coli 151 9
17 reactions and 7 genes.

1. 8-amino-7-oxononanoate synthase, EC 2.3.1.47
   L-alanine + H+ + Pimeloyl-CoA <=> 8-Amino-7-oxononanoate + CO2 + CoA  (cytosol)

2. adenosylmethionine-8-amino-7-oxononanoate transaminase, EC 2.6.1.62
   8-Amino-7-oxononanoate + S-Adenosyl-L-methionine <=> S-Adenosyl-4-methylthio-2-oxobutanoate + 7,8-Diaminononanoate  (cytosol)
   Genes: 887285.3.312.peg

3. dethiobiotin synthase, EC 6.3.3.3
   ATP + CO2 + 7,8-Diaminononanoate => ADP + Dethiobiotin + 3 H+ + phosphate  (cytosol)
   Genes: 887285.3.311.peg

4. Biotin synthase, EC 2.8.1.6
   S-Adenosyl-L-methionine + Dethiobiotin + Sulfur => Biotin + 5-Deoxyadenosine + H+ + L-methionine  (cytosol)
   Genes: 887285.3.1283.peg

5. Biotin sulfoxide reductase, EC 1.-.-.-
   d-biotin d-sulfoxide + H+ + NADH => Biotin + H2O + NAD+  (cytosol)
   Genes: CCO8_RS03065

6. Biotin sulfoxide reductase, EC 1.-.-.-
   d-biotin d-sulfoxide + H+ + NADPH => Biotin + H2O + NADP+  (cytosol)
   Genes: CCO8_RS03065

7. biotin-carboxyl-carrier-protein:carbon-dioxide ligase (ADP-forming)
   Holocarboxylase (biotin covalent bound to Lys residue of apoC) + ATP + Bicarbonate => ADP + Carboxybiotin-carboxyl-carrier protein + H+ + phosphate  (cytosol)
   Genes: unknown gene and CCO8_RS03145 and unknown gene and CCO8_RS03140

8. Malonyl-CoA methyltransferase BioC, EC 2.1.1.197
   S-Adenosyl-L-methionine + Malonyl-CoA => S-Adenosyl-L-homocysteine + Malonyl-CoA methyl ester  (cytosol)

9. Malonyl-CoA condensation catalyzed by FabH
   H+ + Malonyl-[acyl-carrier protein] + Malonyl-CoA methyl ester => 3-ketoglutaryl-ACP methyl ester + CO2 + CoA  (cytosol)

10. 3-ketoacyl-ACP-reductase (FabG)
   3-ketoglutaryl-ACP methyl ester + H+ + NADPH => 3-hydroxyglutaryl-ACP methyl ester + NADP+  (cytosol)

11. 3-hydroxyacyl-ACP-dehydratase (FabZ)
   3-hydroxyglutaryl-ACP methyl ester => Enoylglutaryl-ACP methyl ester + H2O  (cytosol)

12. Enoyl-ACP-reductase (FabI)
   Enoylglutaryl-ACP methyl ester + H+ + NADPH => Glutaryl-ACP methyl ester + NADP+  (cytosol)

13. Glutaryl-ACP condensation catalyzed by FabB or FabF
   Glutaryl-ACP methyl ester + H+ + Malonyl-[acyl-carrier protein] => 3-ketopimeloyl-ACP methyl ester + acyl carrier protein + CO2  (cytosol)

14. 3-ketoacyl-ACP-reductase (FabG)
   3-ketopimeloyl-ACP methyl ester + H+ + NADPH => 3-hydroxypimeloyl-ACP methyl ester + NADP+  (cytosol)

15. 3-hydroxyacyl-ACP-dehydratase (FabZ)
   3-hydroxypimeloyl-ACP methyl ester => Enoylpimeloyl-ACP methyl ester + H2O  (cytosol)

16. Enoyl-ACP-reductase (FabI)
   Enoylpimeloyl-ACP methyl ester + H+ + NADPH => NADP+ + Pimeloyl-ACP methyl ester  (cytosol)

17. Cleavage of ester from pimeloyl-ACP methyl ester (BioH), EC 3.1.1.85
   H2O + Pimeloyl-ACP methyl ester => H+ + methanol + Pimeloyl-ACP  (cytosol)
   Genes: 887285.3.315_7.peg